AGORA2 Escherichia coli SEPT362: Glycerophospholipid metabolism (part 2 of 2)
Organism: Escherichia coli SEPT362
190 reactions and 28 genes.

99. anteisoheptadecanoyl-Phosphatidylglycerophosphate phosphohydrolase (PGPPAI17), EC 3.1.3.27
   H2O + Phosphatidylglycerophosphate (14-methyl-hexadecanoyl, anteiso-C17) → Phosphatidylglycerol (14-methyl-hexadecanoyl, anteiso-C17) + phosphate  (cytosol)
   Genes: A364_RS22225 or A364_RS17970

100. anteisoheptadecanoyl-CDPdiacylglycerol-serine O-phosphatidyltransferase (PSSAAI17), EC 2.7.8.8
   CDP-1,2-dianteisoheptadecanoylglycerol (14-methyl-hexadecanoyl, anteiso-C17) + L-serine → CMP + H+ + Phosphatidylserine (14-methyl-hexadecanoyl, anteiso-C17)  (cytosol)
   Genes: A364_RS11995

101. anteisoheptadecanoyl-phosphatidylserine decarboxylase (PSDAI17), EC 4.1.1.65
   H+ + Phosphatidylserine (14-methyl-hexadecanoyl, anteiso-C17) → CO2 + Phosphatidylethanolamine (14-methyl-hexadecanoyl, anteiso-C17)  (cytosol)
   Genes: A364_RS03685

102. isotetradecanoyl-glycerol-3-phosphate O-acyltransferase (G3PATI14), EC 2.3.1.15
   Glycerol 3-phosphate + H+ + fa1coa,Iso-C14:0 CoA Isotetradecanoyl-CoA → 1-isotetradecanoyl-sn-glycerol 3-phosphate (12-methyl-tridecanoyl, iso-C14) + CoA  (cytosol)
   Genes: A364_RS04245 or (A364_RS18805 and A364_RS09360)

103. isotetradecanoyl-1-acylglycerol-3-phosphate O-acyltransferase (ACOAAGPATI14), EC 2.3.1.51
   1-isotetradecanoyl-sn-glycerol 3-phosphate (12-methyl-tridecanoyl, iso-C14) + fa1coa,Iso-C14:0 CoA Isotetradecanoyl-CoA → CoA + H+ + 1,2-diisotetradecanoyl-sn-glycerol 3-phosphate (12-methyl-tridecanoyl, iso-C14)  (cytosol)
   Genes: A364_RS09605

104. isotetradecanoyl-phosphatidate cytidylyltransferase (DASYNI14), EC 2.7.7.41
   CTP + H+ + 1,2-diisotetradecanoyl-sn-glycerol 3-phosphate (12-methyl-tridecanoyl, iso-C14) → CDP-1,2-diisotetradecanoylglycerol (12-methyl-tridecanoyl, iso-C14) + Diphosphate  (cytosol)
   Genes: A364_RS17530 or A364_RS23345

105. isotetradecanoyl-CDPdiacylglycerolsn-glycerol-3-phosphate 3-phosphatidyltransferase (PGSAI14), EC 2.7.8.5
   CDP-1,2-diisotetradecanoylglycerol (12-methyl-tridecanoyl, iso-C14) + Glycerol 3-phosphate → CMP + H+ + Phosphatidylglycerophosphate (12-methyltridecanoyl, iso-C14)  (cytosol)
   Genes: A364_RS17535 or A364_RS15215

106. isotetradecanoyl-Phosphatidylglycerophosphate phosphohydrolase (PGPPI14), EC 3.1.3.27
   H2O + Phosphatidylglycerophosphate (12-methyltridecanoyl, iso-C14) → Phosphatidylglycerol (12-methyltridecanoyl, iso-C14) + phosphate  (cytosol)
   Genes: A364_RS22225 or A364_RS17970

107. isotetradecanoyl-CDPdiacylglycerol-serine O-phosphatidyltransferase (PSSAI14), EC 2.7.8.8
   CDP-1,2-diisotetradecanoylglycerol (12-methyl-tridecanoyl, iso-C14) + L-serine → CMP + H+ + Phosphatidylserine (12-methyl-tridecanoyl, iso-C14)  (cytosol)
   Genes: A364_RS11995

108. isotetradecanoyl-phosphatidylserine decarboxylase (PSDI14), EC 4.1.1.65
   H+ + Phosphatidylserine (12-methyl-tridecanoyl, iso-C14) → CO2 + Phosphatidylethanolamine (12-methyl-tridecanoyl, iso-C14)  (cytosol)
   Genes: A364_RS03685

109. isopentadecanoyl-glycerol-3-phosphate O-acyltransferase (G3PATI15), EC 2.3.1.15
   Glycerol 3-phosphate + H+ + fa3coa,Iso-C15:0 CoA Isopentadecanoyl-CoA → 1-isopentadecanoyl-sn-glycerol 3-phosphate (13-methyl-tetradecanoyl, iso-C15) + CoA  (cytosol)
   Genes: A364_RS04245 or (A364_RS09360 and A364_RS18805)

110. isopentadecanoyl-1-acylglycerol-3-phosphate O-acyltransferase (ACOAAGPATI15), EC 2.3.1.51
   1-isopentadecanoyl-sn-glycerol 3-phosphate (13-methyl-tetradecanoyl, iso-C15) + fa3coa,Iso-C15:0 CoA Isopentadecanoyl-CoA → CoA + H+ + 1,2-diisopentadecanoyl-sn-glycerol 3-phosphate (13-methyl-tetradecanoyl, iso-C15)  (cytosol)
   Genes: A364_RS09605

111. isopentadecanoyl-phosphatidate cytidylyltransferase (DASYNI15), EC 2.7.7.41
   CTP + H+ + 1,2-diisopentadecanoyl-sn-glycerol 3-phosphate (13-methyl-tetradecanoyl, iso-C15) → CDP-1,2-diisopentadecanoylglycerol (13-methyl-tetradecanoyl, iso-C15) + Diphosphate  (cytosol)
   Genes: A364_RS17530 or A364_RS23345

112. isopentadecanoyl-CDPdiacylglycerolsn-glycerol-3-phosphate 3-phosphatidyltransferase (PGSAI15), EC 2.7.8.5
   CDP-1,2-diisopentadecanoylglycerol (13-methyl-tetradecanoyl, iso-C15) + Glycerol 3-phosphate → CMP + H+ + Phosphatidylglycerophosphate (13-methyltetradecanoyl, iso-C15)  (cytosol)
   Genes: A364_RS17535 or A364_RS15215

113. isopentadecanoyl-Phosphatidylglycerophosphate phosphohydrolase (PGPPI15), EC 3.1.3.27
   H2O + Phosphatidylglycerophosphate (13-methyltetradecanoyl, iso-C15) → Phosphatidylglycerol (13-methyltetradecanoyl, iso-C15) + phosphate  (cytosol)
   Genes: A364_RS22225 or A364_RS17970

114. isopentadecanoyl-CDPdiacylglycerol-serine O-phosphatidyltransferase (PSSAI15), EC 2.7.8.8
   CDP-1,2-diisopentadecanoylglycerol (13-methyl-tetradecanoyl, iso-C15) + L-serine → CMP + H+ + Phosphatidylserine (13-methyl-tetradecanoyl, iso-C15)  (cytosol)
   Genes: A364_RS11995

115. isopentadecanoyl-phosphatidylserine decarboxylase (PSDI15), EC 4.1.1.65
   H+ + Phosphatidylserine (13-methyl-tetradecanoyl, iso-C15) → CO2 + Phosphatidylethanolamine (13-methyl-tetradecanoyl, iso-C15)  (cytosol)
   Genes: A364_RS03685

116. isohexadecanoyl-glycerol-3-phosphate O-acyltransferase (G3PATI16), EC 2.3.1.15
   Glycerol 3-phosphate + H+ + fa6coa,Iso-C16:0 CoA Isohexadecanoyl-CoA → 1-isohexadecanoyl-sn-glycerol 3-phosphate (14-methyl-pentadecanoyl, iso-C16) + CoA  (cytosol)
   Genes: A364_RS04245 or (A364_RS18805 and A364_RS09360)

117. isohexadecanoyl-1-acylglycerol-3-phosphate O-acyltransferase (ACOAAGPATI16), EC 2.3.1.51
   1-isohexadecanoyl-sn-glycerol 3-phosphate (14-methyl-pentadecanoyl, iso-C16) + fa6coa,Iso-C16:0 CoA Isohexadecanoyl-CoA → CoA + H+ + 1,2-diisohexadecanoyl-sn-glycerol 3-phosphate (14-methyl-pentadecanoyl, iso-C16)  (cytosol)
   Genes: A364_RS09605

118. isohexadecanoyl-phosphatidate cytidylyltransferase (DASYNI16), EC 2.7.7.41
   CTP + H+ + 1,2-diisohexadecanoyl-sn-glycerol 3-phosphate (14-methyl-pentadecanoyl, iso-C16) → CDP-1,2-diisohexadecanoylglycerol (14-methyl-pentadecanoyl, iso-C16) + Diphosphate  (cytosol)
   Genes: A364_RS23345 or A364_RS17530

119. isohexadecanoyl-CDPdiacylglycerolsn-glycerol-3-phosphate 3-phosphatidyltransferase (PGSAI16), EC 2.7.8.5
   CDP-1,2-diisohexadecanoylglycerol (14-methyl-pentadecanoyl, iso-C16) + Glycerol 3-phosphate → CMP + H+ + Phosphatidylglycerophosphate (14-methylpentadecanoyl, iso-C16)  (cytosol)
   Genes: A364_RS17535 or A364_RS15215

120. isohexadecanoyl-Phosphatidylglycerophosphate phosphohydrolase (PGPPI16), EC 3.1.3.27
   H2O + Phosphatidylglycerophosphate (14-methylpentadecanoyl, iso-C16) → Phosphatidylglycerol (14-methylpentadecanoyl, iso-C16) + phosphate  (cytosol)
   Genes: A364_RS22225 or A364_RS17970

121. isohexadecanoyl-CDPdiacylglycerol-serine O-phosphatidyltransferase (PSSAI16), EC 2.7.8.8
   CDP-1,2-diisohexadecanoylglycerol (14-methyl-pentadecanoyl, iso-C16) + L-serine → CMP + H+ + Phosphatidylserine (14-methyl-pentadecanoyl, iso-C16)  (cytosol)
   Genes: A364_RS11995

122. isohexadecanoyl-phosphatidylserine decarboxylase (PSDI16), EC 4.1.1.65
   H+ + Phosphatidylserine (14-methyl-pentadecanoyl, iso-C16) → CO2 + Phosphatidylethanolamine (14-methyl-pentadecanoyl, iso-C16)  (cytosol)
   Genes: A364_RS03685

123. isoheptadecanoyl-glycerol-3-phosphate O-acyltransferase (G3PATI17), EC 2.3.1.15
   Glycerol 3-phosphate + fa11coa, Iso-C17:0 CoA Isoheptadecanoyl-CoA → 1-isoheptadecanoyl-sn-glycerol 3-phosphate (15-methyl-hexadecanoyl, iso-C17) + CoA  (cytosol)
   Genes: A364_RS04245 or (A364_RS09360 and A364_RS18805)

124. isoheptadecanoyl-1-acylglycerol-3-phosphate O-acyltransferase (ACOAAGPATI17), EC 2.3.1.51
   1-isoheptadecanoyl-sn-glycerol 3-phosphate (15-methyl-hexadecanoyl, iso-C17) + fa11coa, Iso-C17:0 CoA Isoheptadecanoyl-CoA → CoA + 1,2-diisoheptadecanoyl-sn-glycerol 3-phosphate (15-methyl-hexadecanoyl, iso-C17)  (cytosol)
   Genes: A364_RS09605

125. isoheptadecanoyl-phosphatidate cytidylyltransferase (DASYNI17), EC 2.7.7.41
   CTP + H+ + 1,2-diisoheptadecanoyl-sn-glycerol 3-phosphate (15-methyl-hexadecanoyl, iso-C17) → CDP-1,2-diisoheptadecanoylglycerol (15-methyl-hexadecanoyl, iso-C17) + Diphosphate  (cytosol)
   Genes: A364_RS23345 or A364_RS17530

126. isoheptadecanoyl-CDPdiacylglycerolsn-glycerol-3-phosphate 3-phosphatidyltransferase (PGSAI17), EC 2.7.8.5
   CDP-1,2-diisoheptadecanoylglycerol (15-methyl-hexadecanoyl, iso-C17) + Glycerol 3-phosphate → CMP + H+ + Phosphatidylglycerophosphate (15-methyl-hexadecanoyl, iso-C17)  (cytosol)
   Genes: A364_RS15215 or A364_RS17535

127. isoheptadecanoyl-Phosphatidylglycerophosphate phosphohydrolase (PGPPI17), EC 3.1.3.27
   H2O + Phosphatidylglycerophosphate (15-methyl-hexadecanoyl, iso-C17) → Phosphatidylglycerol (15-methyl-hexadecanoyl, iso-C17) + phosphate  (cytosol)
   Genes: A364_RS22225 or A364_RS17970

128. isoheptadecanoyl-CDPdiacylglycerol-serine O-phosphatidyltransferase (PSSAI17), EC 2.7.8.8
   CDP-1,2-diisoheptadecanoylglycerol (15-methyl-hexadecanoyl, iso-C17) + L-serine → CMP + H+ + Phosphatidylserine (15-methyl-hexadecanoyl, iso-C17)  (cytosol)
   Genes: A364_RS11995

129. isoheptadecanoyl-phosphatidylserine decarboxylase (PSDI17), EC 4.1.1.65
   H+ + Phosphatidylserine (15-methyl-hexadecanoyl, iso-C17) → CO2 + Phosphatidylethanolamine (15-methyl-hexadecanoyl, iso-C17)  (cytosol)
   Genes: A364_RS03685

130. Glycerol-3-Phosphate Dehydrogenase (NAD) (G3PD1), EC 1.1.1.94
   Glycerol 3-phosphate + NAD+ ⇌ Dihydroxyacetone phosphate + H+ + NADH  (cytosol)
   Genes: A364_RS06575

131. Alkaline Phosphatase (ALKP), EC 3.1.3.1
   Dihydroxyacetone phosphate + H2O → glycerone + phosphate  (cytosol)
   Genes: A364_RS22400

132. glycerol-3-phosphate dehydrogenase (NADP) (G3PD2), EC 1.1.1.94
   Glycerol 3-phosphate + NADP+ → Dihydroxyacetone phosphate + H+ + NADPH  (cytosol)
   Genes: A364_RS06575

133. glycerol-3-phosphate dehydrogenase (ubiquinone-8) (G3PD5), EC 1.1.99.5
   Glycerol 3-phosphate + Ubiquinone-8 → Dihydroxyacetone phosphate + Ubiquinol-8  (cytosol)
   Genes: A364_RS07585 or (A364_RS13575 and A364_RS13570)

134. glycerol-3-phosphate dehydrogenase (menaquinone-8) (G3PD6), EC 1.1.99.5
   Glycerol 3-phosphate + Menaquinone 8 → Dihydroxyacetone phosphate + Menaquinol 8  (cytosol)
   Genes: A364_RS07585 or (A364_RS13575 and A364_RS13570)

135. glycerol-3-phosphate dehydrogenase (demethylmenaquinone-8) (G3PD7), EC 1.1.99.5
   2-Demethylmenaquinone 8 + Glycerol 3-phosphate → 2-Demethylmenaquinol 8 + Dihydroxyacetone phosphate  (cytosol)
   Genes: A364_RS07585 or (A364_RS13570 and A364_RS13575)

136. glycerol 3 phosphate dehydrogenase FAD irreversible (G3PD8i)
   FAD + Glycerol 3-phosphate → Dihydroxyacetone phosphate + FADH2  (cytosol)
   Genes: A364_RS13570 or A364_RS07585 or A364_RS13575

137. Phosphatidylserine syntase (n-C14:0) (PSSA140), EC 2.7.8.8
   CDP-1,2-ditetradecanoylglycerol + L-serine → CMP + H+ + phosphatidylserine (ditetradecanoyl, n-C14:0)  (cytosol)
   Genes: A364_RS11995

138. Phosphatidylserine decarboxylase (n-C14:0) (PSD140), EC 4.1.1.65
   H+ + phosphatidylserine (ditetradecanoyl, n-C14:0) → CO2 + phosphatidylethanolamine (ditetradecanoyl, n-C14:0)  (cytosol)
   Genes: A364_RS03685

139. 6-carboxyhexanoate-CoA ligase (CHCOAL), EC 6.2.1.14
   ATP + CoA + Pimelate → AMP + Pimeloyl-CoA + Diphosphate  (cytosol)

140. diacylglycerol kinase (n-C12:0) (DAGK120), EC 2.7.1.107
   1,2-Diacyl-sn-glycerol (didodecanoyl, n-C12:0) + ATP → ADP + H+ + 1,2-didodecanoyl-sn-glycerol 3-phosphate  (cytosol)
   Genes: A364_RS04240

141. diacylglycerol kinase (n-C14:0) (DAGK140), EC 2.7.1.107
   1,2-Diacyl-sn-glycerol (ditetradecanoyl, n-C14:0) + ATP → ADP + H+ + 1,2-ditetradecanoyl-sn-glycerol 3-phosphate  (cytosol)
   Genes: A364_RS04240

142. diacylglycerol kinase (n-C14:1) (DAGK141), EC 2.7.1.107
   1,2-Diacyl-sn-glycerol (ditetradec-7-enoyl, n-C14:1) + ATP → ADP + H+ + 1,2-ditetradec-7-enoyl-sn-glycerol 3-phosphate  (cytosol)
   Genes: A364_RS04240

143. diacylglycerol kinase (n-C16:0) (DAGK160), EC 2.7.1.107
   1,2-Diacyl-sn-glycerol (dihexadecanoyl, n-C16:0) + ATP → ADP + H+ + 1,2-dihexadecanoyl-sn-glycerol 3-phosphate  (cytosol)
   Genes: A364_RS04240

144. diacylglycerol kinase (n-C16:1) (DAGK161), EC 2.7.1.107
   1,2-Diacyl-sn-glycerol (dihexadec-9-enoyl, n-C16:1) + ATP → ADP + H+ + 1,2-dihexadec-9-enoyl-sn-glycerol 3-phosphate  (cytosol)
   Genes: A364_RS04240

145. diacylglycerol kinase (n-C18:0) (DAGK180), EC 2.7.1.107
   1,2-Diacyl-sn-glycerol (dioctadecanoyl, n-C18:0) + ATP → ADP + H+ + 1,2-dioctadecanoyl-sn-glycerol 3-phosphate  (cytosol)
   Genes: A364_RS04240

146. diacylglycerol kinase (n-C18:1) (DAGK181), EC 2.7.1.107
   1,2-Diacyl-sn-glycerol (dioctadec-11-enoyl, n-C18:1) + ATP → ADP + H+ + 1,2-dioctadec-11-enoyl-sn-glycerol 3-phosphate  (cytosol)
   Genes: A364_RS04240

147. Glycerophosphodiester Phosphodiesterase (Glycerophosphocholine) (GPDDA1), EC 3.1.4.2, 3.1.4.46
   sn-Glycero-3-phosphocholine + H2O → Choline + Glycerol 3-phosphate + H+  (cytosol)
   Genes: A364_RS07460 or A364_RS13585

148. anteisoheptadecanoyl-Diacylglycerol kinase (IAHDGK), EC 2.7.1.107
   1,2-Dianteisoheptadecanoyl-sn-glycerol + ATP → ADP + H+ + 1,2-dianteisoheptadecanoyl-sn-glycerol 3-phosphate (14-methyl-hexadecanoyl, anteiso-C17)  (cytosol)
   Genes: A364_RS04240

149. anteisopentadecanoyl-Diacylglycerol kinase (IAPDGK), EC 2.7.1.107
   1,2-Dianteisopentadecanoyl-sn-glycerol + ATP → ADP + H+ + 1,2-dianteisopentadecanoyl-sn-glycerol 3-phosphate (12-methyl-tetradecanoyl, anteiso-C15)  (cytosol)
   Genes: A364_RS04240

150. isoheptadecanoyl-Diacylglycerol kinase (IHDGK), EC 2.7.1.107
   1,2-Diisoheptadecanoyl-sn-glycerol + ATP → ADP + H+ + 1,2-diisoheptadecanoyl-sn-glycerol 3-phosphate (15-methyl-hexadecanoyl, iso-C17)  (cytosol)
   Genes: A364_RS04240

151. isohexadecanoyl-Diacylglycerol kinase (IHXDGK), EC 2.7.1.107
   1,2-Diisohexadecanoyl-sn-glycerol + ATP → ADP + H+ + 1,2-diisohexadecanoyl-sn-glycerol 3-phosphate (14-methyl-pentadecanoyl, iso-C16)  (cytosol)
   Genes: A364_RS04240

152. isopentadecanoyl-Diacylglycerol kinase (IPDGK), EC 2.7.1.107
   1,2-Diisopentadecanoyl-sn-glycerol + ATP → ADP + H+ + 1,2-diisopentadecanoyl-sn-glycerol 3-phosphate (13-methyl-tetradecanoyl, iso-C15)  (cytosol)
   Genes: A364_RS04240

153. isotetradecanoyl-Diacylglycerol kinase (ITDGK), EC 2.7.1.107
   1,2-Diisotetradecanoyl-sn-glycerol + ATP → ADP + H+ + 1,2-diisotetradecanoyl-sn-glycerol 3-phosphate (12-methyl-tridecanoyl, iso-C14)  (cytosol)
   Genes: A364_RS04240

154. Lysophospholipase L1 (2-acylglycerophosphoethanolamine, n-C12:0) (LPLIPAL1E120), EC 3.1.1.5
   1-Acyl-sn-glycero-3-phosphoethanolamine (n-C12:0) + H2O → laurate + sn-Glycero-3-phosphoethanolamine + H+  (cytosol)
   Genes: A364_RS05455

155. Glycerophosphodiester phosphodiesterase (Glycerophosphoethanolamine) (GPDDA2), EC 3.1.4.46
   sn-Glycero-3-phosphoethanolamine + H2O → Ethanolamine + Glycerol 3-phosphate + H+  (cytosol)
   Genes: A364_RS07460 or A364_RS13585

156. Lysophospholipase L1 (2-acylglycerophosphoethanolamine, n-C14:0) (LPLIPAL1E140), EC 3.1.1.5
   1-Acyl-sn-glycero-3-phosphoethanolamine (n-C14:0) + H2O → sn-Glycero-3-phosphoethanolamine + H+ + tetradecanoate (n-C14:0)  (cytosol)
   Genes: A364_RS05455

157. Lysophospholipase L1 (2-acylglycerophosphoethanolamine, n-C14:1) (LPLIPAL1E141), EC 3.1.1.5
   1-Acyl-sn-glycero-3-phosphoethanolamine (n-C14:1) + H2O → sn-Glycero-3-phosphoethanolamine + H+ + tetradecenoate (n-C14:1)  (cytosol)
   Genes: A364_RS05455

158. Lysophospholipase L1 (2-acylglycerophosphoethanolamine, n-C16:0) (LPLIPAL1E160), EC 3.1.1.5
   1-Acyl-sn-glycero-3-phosphoethanolamine (n-C16:0) + H2O → sn-Glycero-3-phosphoethanolamine + H+ + Hexadecanoate (n-C16:0)  (cytosol)
   Genes: A364_RS05455

159. Lysophospholipase L1 (2-acylglycerophosphoethanolamine, n-C16:1) (LPLIPAL1E161), EC 3.1.1.5
   1-Acyl-sn-glycero-3-phosphoethanolamine (n-C16:1) + H2O → sn-Glycero-3-phosphoethanolamine + H+ + Hexadecenoate (n-C16:1)  (cytosol)
   Genes: A364_RS05455

160. Lysophospholipase L1 (2-acylglycerophosphoethanolamine, n-C18:0) (LPLIPAL1E180), EC 3.1.1.5
   1-Acyl-sn-glycero-3-phosphoethanolamine (n-C18:0) + H2O → sn-Glycero-3-phosphoethanolamine + H+ + octadecanoate (n-C18:0)  (cytosol)
   Genes: A364_RS05455

161. Lysophospholipase L1 (2-acylglycerophosphoethanolamine, n-C18:1) (LPLIPAL1E181), EC 3.1.1.5
   1-Acyl-sn-glycero-3-phosphoethanolamine (n-C18:1) + H2O → sn-Glycero-3-phosphoethanolamine + H+ + octadecenoate (n-C18:1)  (cytosol)
   Genes: A364_RS05455

162. Lysophospholipase L1 (2-acylglycerophosphoglycerol, n-C12:0) (LPLIPAL1G120), EC 3.1.1.5
   1-Acyl-sn-glycero-3-phosphoglycerol (n-C12:0) + H2O → laurate + Glycerophosphoglycerol + H+  (cytosol)
   Genes: A364_RS05455

163. Glycerophosphodiester phosphodiesterase (Glycerophosphoglycerol) (GPDDA4), EC 3.1.4.46
   Glycerophosphoglycerol + H2O → Glycerol 3-phosphate + Glycerol + H+  (cytosol)
   Genes: A364_RS07460 or A364_RS13585

164. Lysophospholipase L1 (2-acylglycerophosphoglycerol, n-C14:0) (LPLIPAL1G140), EC 3.1.1.5
   1-Acyl-sn-glycero-3-phosphoglycerol (n-C14:0) + H2O → Glycerophosphoglycerol + H+ + tetradecanoate (n-C14:0)  (cytosol)
   Genes: A364_RS05455

165. Lysophospholipase L1 (2-acylglycerophosphoglycerol, n-C14:1) (LPLIPAL1G141), EC 3.1.1.5
   1-Acyl-sn-glycero-3-phosphoglycerol (n-C14:1) + H2O → Glycerophosphoglycerol + H+ + tetradecenoate (n-C14:1)  (cytosol)
   Genes: A364_RS05455

166. Lysophospholipase L1 (2-acylglycerophosphoglycerol, n-C16:0) (LPLIPAL1G160), EC 3.1.1.5
   1-Acyl-sn-glycero-3-phosphoglycerol (n-C16:0) + H2O → Glycerophosphoglycerol + H+ + Hexadecanoate (n-C16:0)  (cytosol)
   Genes: A364_RS05455

167. Lysophospholipase L1 (2-acylglycerophosphoglycerol, n-C16:1) (LPLIPAL1G161), EC 3.1.1.5
   1-Acyl-sn-glycero-3-phosphoglycerol (n-C16:1) + H2O → Glycerophosphoglycerol + H+ + Hexadecenoate (n-C16:1)  (cytosol)
   Genes: A364_RS05455

168. Lysophospholipase L1 (2-acylglycerophosphoglycerol, n-C18:0) (LPLIPAL1G180), EC 3.1.1.5
   1-Acyl-sn-glycero-3-phosphoglycerol (n-C18:0) + H2O → Glycerophosphoglycerol + H+ + octadecanoate (n-C18:0)  (cytosol)
   Genes: A364_RS05455

169. Lysophospholipase L1 (2-acylglycerophosphoglycerol, n-C18:1) (LPLIPAL1G181), EC 3.1.1.5
   1-Acyl-sn-glycero-3-phosphoglycerol (n-C18:1) + H2O → Glycerophosphoglycerol + H+ + octadecenoate (n-C18:1)  (cytosol)
   Genes: A364_RS05455

170. Lysophospholipase L2 (2-acylglycerophosphotidate, n-C12:0) (LPLIPAL2A120), EC 3.1.1.5
   2-dodecanoyl-sn-glycerol 3-phosphate + H2O → laurate + Glycerol 3-phosphate + 2 H+  (cytosol)
   Genes: A364_RS05455

171. Lysophospholipase L2 (2-acylglycerophosphotidate, n-C14:0) (LPLIPAL2A140), EC 3.1.1.5
   2-tetradecanoyl-sn-glycerol 3-phosphate + H2O → Glycerol 3-phosphate + 2 H+ + tetradecanoate (n-C14:0)  (cytosol)
   Genes: A364_RS05455

172. Lysophospholipase L2 (2-acylglycerophosphotidate, n-C14:1) (LPLIPAL2A141), EC 3.1.1.5
   2-tetradec-7-enoyl-sn-glycerol 3-phosphate + H2O → Glycerol 3-phosphate + 2 H+ + tetradecenoate (n-C14:1)  (cytosol)
   Genes: A364_RS05455

173. Lysophospholipase L2 (2-acylglycerophosphotidate, n-C16:0) (LPLIPAL2A160), EC 3.1.1.5
   2-hexadecanoyl-sn-glycerol 3-phosphate + H2O → Glycerol 3-phosphate + 2 H+ + Hexadecanoate (n-C16:0)  (cytosol)
   Genes: A364_RS05455

174. Lysophospholipase L2 (2-acylglycerophosphotidate, n-C16:1) (LPLIPAL2A161), EC 3.1.1.5
   2-hexadec-9-enoyl-sn-glycerol 3-phosphate + H2O → Glycerol 3-phosphate + 2 H+ + Hexadecenoate (n-C16:1)  (cytosol)
   Genes: A364_RS05455

175. Lysophospholipase L2 (2-acylglycerophosphotidate, n-C18:0) (LPLIPAL2A180), EC 3.1.1.5
   2-octadecanoyl-sn-glycerol 3-phosphate + H2O → Glycerol 3-phosphate + 2 H+ + octadecanoate (n-C18:0)  (cytosol)
   Genes: A364_RS05455

176. Lysophospholipase L2 (2-acylglycerophosphotidate, n-C18:1) (LPLIPAL2A181), EC 3.1.1.5
   2-octadec-11-enoyl-sn-glycerol 3-phosphate + H2O → Glycerol 3-phosphate + 2 H+ + octadecenoate (n-C18:1)  (cytosol)
   Genes: A364_RS05455

177. Lysophospholipase L2 (2-acylglycerophosphoethanolamine, n-C12:0) (LPLIPAL2E120), EC 3.1.1.5
   2-Acyl-sn-glycero-3-phosphoethanolamine (n-C12:0) + H2O → laurate + sn-Glycero-3-phosphoethanolamine + H+  (cytosol)
   Genes: A364_RS05455

178. Lysophospholipase L2 (2-acylglycerophosphoethanolamine, n-C14:0) (LPLIPAL2E140), EC 3.1.1.5
   2-Acyl-sn-glycero-3-phosphoethanolamine (n-C14:0) + H2O → sn-Glycero-3-phosphoethanolamine + H+ + tetradecanoate (n-C14:0)  (cytosol)
   Genes: A364_RS05455

179. Lysophospholipase L2 (2-acylglycerophosphoethanolamine, n-C14:1) (LPLIPAL2E141), EC 3.1.1.5
   2-Acyl-sn-glycero-3-phosphoethanolamine (n-C14:1) + H2O → sn-Glycero-3-phosphoethanolamine + H+ + tetradecenoate (n-C14:1)  (cytosol)
   Genes: A364_RS05455

180. Lysophospholipase L2 (2-acylglycerophosphoethanolamine, n-C16:0) (LPLIPAL2E160), EC 3.1.1.5
   2-Acyl-sn-glycero-3-phosphoethanolamine (n-C16:0) + H2O → sn-Glycero-3-phosphoethanolamine + H+ + Hexadecanoate (n-C16:0)  (cytosol)
   Genes: A364_RS05455

181. Lysophospholipase L2 (2-acylglycerophosphoethanolamine, n-C16:1) (LPLIPAL2E161), EC 3.1.1.5
   2-Acyl-sn-glycero-3-phosphoethanolamine (n-C16:1) + H2O → sn-Glycero-3-phosphoethanolamine + H+ + Hexadecenoate (n-C16:1)  (cytosol)
   Genes: A364_RS05455

182. Lysophospholipase L2 (2-acylglycerophosphoethanolamine, n-C18:0) (LPLIPAL2E180), EC 3.1.1.5
   2-Acyl-sn-glycero-3-phosphoethanolamine (n-C18:0) + H2O → sn-Glycero-3-phosphoethanolamine + H+ + octadecanoate (n-C18:0)  (cytosol)
   Genes: A364_RS05455

183. Lysophospholipase L2 (2-acylglycerophosphoethanolamine, n-C18:1) (LPLIPAL2E181), EC 3.1.1.5
   2-Acyl-sn-glycero-3-phosphoethanolamine (n-C18:1) + H2O → sn-Glycero-3-phosphoethanolamine + H+ + octadecenoate (n-C18:1)  (cytosol)
   Genes: A364_RS05455

184. Lysophospholipase L2 (2-acylglycerophosphoglycerol, n-C12:0) (LPLIPAL2G120), EC 3.1.1.5
   2-Acyl-sn-glycero-3-phosphoglycerol (n-C12:0) + H2O → laurate + Glycerophosphoglycerol + H+  (cytosol)
   Genes: A364_RS05455

185. Lysophospholipase L2 (2-acylglycerophosphoglycerol, n-C14:0) (LPLIPAL2G140), EC 3.1.1.5
   2-Acyl-sn-glycero-3-phosphoglycerol (n-C14:0) + H2O → Glycerophosphoglycerol + H+ + tetradecanoate (n-C14:0)  (cytosol)
   Genes: A364_RS05455

186. Lysophospholipase L2 (2-acylglycerophosphoglycerol, n-C14:1) (LPLIPAL2G141), EC 3.1.1.5
   2-Acyl-sn-glycero-3-phosphoglycerol (n-C14:1) + H2O → Glycerophosphoglycerol + H+ + tetradecenoate (n-C14:1)  (cytosol)
   Genes: A364_RS05455

187. Lysophospholipase L2 (2-acylglycerophosphoglycerol, n-C16:0) (LPLIPAL2G160), EC 3.1.1.5
   2-Acyl-sn-glycero-3-phosphoglycerol (n-C16:0) + H2O → Glycerophosphoglycerol + H+ + Hexadecanoate (n-C16:0)  (cytosol)
   Genes: A364_RS05455

188. Lysophospholipase L2 (2-acylglycerophosphoglycerol, n-C16:1) (LPLIPAL2G161), EC 3.1.1.5
   2-Acyl-sn-glycero-3-phosphoglycerol (n-C16:1) + H2O → Glycerophosphoglycerol + H+ + Hexadecenoate (n-C16:1)  (cytosol)
   Genes: A364_RS05455

189. Lysophospholipase L2 (2-acylglycerophosphoglycerol, n-C18:0) (LPLIPAL2G180), EC 3.1.1.5
   2-Acyl-sn-glycero-3-phosphoglycerol (n-C18:0) + H2O → Glycerophosphoglycerol + H+ + octadecanoate (n-C18:0)  (cytosol)
   Genes: A364_RS05455

190. Lysophospholipase L2 (2-acylglycerophosphoglycerol, n-C18:1) (LPLIPAL2G181), EC 3.1.1.5
   2-Acyl-sn-glycero-3-phosphoglycerol (n-C18:1) + H2O → Glycerophosphoglycerol + H+ + octadecenoate (n-C18:1)  (cytosol)
   Genes: A364_RS05455